Pathway: Microbial metabolism in diverse environments - Flavobacterium sediminilitoris
KEGG pathway fsd01120
Organism: Flavobacterium sediminilitoris (Prokaryotes > Bacteria > Bacteroidota > Flavobacterium)
Projected from a reference pathway through KEGG orthologs, so not all of it need apply to this organism.
Class: Pathway map

[Pentose phosphate pathway, non-oxidative phase, fructose-6P => ribose-5P (module M00007, complete in this genome)]
1) D-Fructose 6-phosphate + D-Glyceraldehyde 3-phosphate <=> D-Erythrose 4-phosphate + D-Xylulose 5-phosphate (R01067, EC 2.2.1.1). Catalysed by transketolase: LXD69_10910, LXD69_10915.
2) D-Erythrose 4-phosphate + D-Fructose 6-phosphate <=> Sedoheptulose 7-phosphate + D-Glyceraldehyde 3-phosphate. Sedoheptulose 7-phosphate + D-Glyceraldehyde 3-phosphate <=> D-Erythrose 4-phosphate + D-Fructose 6-phosphate (R08575, EC 2.2.1.2). Catalysed by transaldolase: fsa (LXD69_14005).
3) Sedoheptulose 7-phosphate + D-Glyceraldehyde 3-phosphate <=> D-Ribose 5-phosphate + D-Xylulose 5-phosphate (R01641, EC 2.2.1.1). Catalysed by transketolase: LXD69_10910, LXD69_10915.
4) D-Xylulose 5-phosphate <=> D-Ribulose 5-phosphate. D-Ribulose 5-phosphate <=> D-Xylulose 5-phosphate (R01529, EC 5.1.3.1). Catalysed by ribulose-phosphate 3-epimerase: rpe (LXD69_08555).
5) D-Ribulose 5-phosphate <=> D-Ribose 5-phosphate. D-Ribose 5-phosphate <=> D-Ribulose 5-phosphate (R01056, EC 5.3.1.6). Catalysed by ribose 5-phosphate isomerase B: rpiB (LXD69_05255).

[CAM (Crassulacean acid metabolism), dark (module M00168, complete in this genome)]
1) Phosphoenolpyruvate + CO2 <=> Oxaloacetate. Orthophosphate + Oxaloacetate <=> H2O + Phosphoenolpyruvate + CO2 (R00345, EC 4.1.1.31). Catalysed by phosphoenolpyruvate carboxylase: LXD69_05445.
2) Oxaloacetate <=> (S)-Malate. (S)-Malate + NAD+ <=> Oxaloacetate + NADH + H+ (R00342, EC 1.1.1.37). Catalysed by malate dehydrogenase: mdh (LXD69_12055).

[Reductive pentose phosphate cycle (Calvin cycle) (module M00165, partly present)]
1) CO2 + D-Ribulose 1,5-bisphosphate <=> 3-Phospho-D-glycerate. Reaction R00024. No gene is listed for this step.
2) 3-Phospho-D-glycerate <=> 3-Phospho-D-glyceroyl phosphate. ATP + 3-Phospho-D-glycerate <=> ADP + 3-Phospho-D-glyceroyl phosphate (R01512, EC 2.7.2.3). Catalysed by phosphoglycerate kinase: LXD69_05125.
3) 3-Phospho-D-glyceroyl phosphate <=> D-Glyceraldehyde 3-phosphate. D-Glyceraldehyde 3-phosphate + Orthophosphate + NAD+ <=> 3-Phospho-D-glyceroyl phosphate + NADH + H+ (R01061, EC 1.2.1.12). Catalysed by glyceraldehyde 3-phosphate dehydrogenase (phosphorylating): LXD69_00050, gap (LXD69_09360), gap (LXD69_12565).
4) D-Glyceraldehyde 3-phosphate <=> Glycerone phosphate (R01015, EC 5.3.1.1). Catalysed by triosephosphate isomerase (TIM): tpiA (LXD69_14100).
5) D-Glyceraldehyde 3-phosphate + Glycerone phosphate <=> D-Fructose 1,6-bisphosphate. D-Fructose 1,6-bisphosphate <=> Glycerone phosphate + D-Glyceraldehyde 3-phosphate (R01068, EC 4.1.2.13). Catalysed by fructose-bisphosphate aldolase, class II: fbaA (LXD69_08015).
6) D-Fructose 1,6-bisphosphate <=> D-Fructose 6-phosphate. D-Fructose 1,6-bisphosphate + H2O <=> D-Fructose 6-phosphate + Orthophosphate (R00762, EC 3.1.3.11). Catalysed by fructose-1,6-bisphosphatase I: fbp (LXD69_03865).
7) D-Fructose 6-phosphate + D-Glyceraldehyde 3-phosphate <=> D-Erythrose 4-phosphate + D-Xylulose 5-phosphate. Reaction R01067 (LXD69_10910, LXD69_10915), as in step 1 of module M00007.
8) D-Erythrose 4-phosphate + Glycerone phosphate <=> Sedoheptulose 1,7-bisphosphate. Sedoheptulose 1,7-bisphosphate <=> Glycerone phosphate + D-Erythrose 4-phosphate (R01829, EC 4.1.2.13). Catalysed by fructose-bisphosphate aldolase, class II: fbaA.
9) From the product of step 7: D-Erythrose 4-phosphate + D-Fructose 6-phosphate <=> Sedoheptulose 7-phosphate + D-Glyceraldehyde 3-phosphate. Reaction R08575 (fsa), as in step 2 of module M00007.
10) From the product of step 8: Sedoheptulose 1,7-bisphosphate <=> Sedoheptulose 7-phosphate. Reaction R01845. No gene is listed for this step.
11) Sedoheptulose 7-phosphate + D-Glyceraldehyde 3-phosphate <=> D-Ribose 5-phosphate + D-Xylulose 5-phosphate. Reaction R01641 (LXD69_10910, LXD69_10915), as in step 3 of module M00007.
12) D-Ribose 5-phosphate <=> D-Ribulose 5-phosphate. Reaction R01056 (rpiB), as in step 5 of module M00007.
13) From the product of step 11: D-Xylulose 5-phosphate <=> D-Ribulose 5-phosphate. Reaction R01529 (rpe), as in step 4 of module M00007.
14) D-Ribulose 5-phosphate <=> D-Ribulose 1,5-bisphosphate. Reaction R01523. No gene is listed for this step.

[Reductive citrate cycle (Arnon-Buchanan cycle) (module M00173, partly present)]
1) Acetyl-CoA <=> Pyruvate. Reaction R01196 or R10866. No gene is listed for this step.
2) Pyruvate <=> Phosphoenolpyruvate. Reaction R00199 or R00206. No gene is listed for this step.
3) Phosphoenolpyruvate <=> Oxaloacetate. Reaction R00345 (LXD69_05445), as in step 1 of module M00168.
  Alternative to steps 2-3: Pyruvate <=> Oxaloacetate. ATP + Pyruvate + HCO3- <=> ADP + Orthophosphate + Oxaloacetate (R00344, EC 6.4.1.1). Catalysed by pyruvate carboxylase subunit A: accC (LXD69_17695).
4) Oxaloacetate <=> (S)-Malate. Reaction R00342 (mdh), as in step 2 of module M00168.
5) (S)-Malate <=> Fumarate. (S)-Malate <=> Fumarate + H2O (R01082, EC 4.2.1.2). Catalysed by fumarate hydratase, class I: LXD69_06480; fumarate hydratase, class II: fumC (LXD69_11430).
6) Fumarate <=> Succinate. Quinone + Succinate <=> Hydroquinone + Fumarate (R02164, EC 1.3.5.1). Catalysed by succinate dehydrogenase flavoprotein subunit: LXD69_04260; succinate dehydrogenase iron-sulfur subunit: LXD69_04255; succinate dehydrogenase cytochrome b subunit: LXD69_04265.
7) Succinate <=> Succinyl-CoA. ATP + Succinate + CoA <=> ADP + Orthophosphate + Succinyl-CoA (R00405, EC 6.2.1.5). Catalysed by succinyl-CoA synthetase alpha subunit: sucD (LXD69_14575); succinyl-CoA synthetase beta subunit: sucC (LXD69_12235).
8) Succinyl-CoA <=> 2-Oxoglutarate. Reaction R01197. No gene is listed for this step.
9) 2-Oxoglutarate <=> Isocitrate. Isocitrate + NADP+ <=> 2-Oxoglutarate + CO2 + NADPH + H+ (R00267, EC 1.1.1.42). Catalysed by isocitrate dehydrogenase: LXD69_16105.
10) Isocitrate <=> cis-Aconitate. Isocitrate <=> cis-Aconitate + H2O (R01900, EC 4.2.1.3). Catalysed by aconitate hydratase: LXD69_00070.
11) cis-Aconitate <=> Citrate. Citrate <=> cis-Aconitate + H2O (R01325, EC 4.2.1.3). Catalysed by aconitate hydratase: LXD69_00070.
12) Citrate <=> (3S)-Citryl-CoA. Reaction R01322. No gene is listed for this step.
13) (3S)-Citryl-CoA <=> Oxaloacetate + Acetyl-CoA. Reaction R00354. No gene is listed for this step.

[Pentose phosphate pathway (Pentose phosphate cycle) (module M00004, partly present)]
1) beta-D-Glucose 6-phosphate <=> D-Glucono-1,5-lactone 6-phosphate. Reaction R02736 or R10907. No gene is listed for this step.
2) D-Glucono-1,5-lactone 6-phosphate <=> 6-Phospho-D-gluconate. Reaction R02035. No gene is listed for this step.
3) 6-Phospho-D-gluconate <=> D-Ribulose 5-phosphate. Reaction R01528 or R10221. No gene is listed for this step.
4) D-Ribulose 5-phosphate <=> D-Xylulose 5-phosphate. Reaction R01529 (rpe), as in step 4 of module M00007.
5) From the product of step 3: D-Ribulose 5-phosphate <=> D-Ribose 5-phosphate. Reaction R01056 (rpiB), as in step 5 of module M00007.
6) D-Ribose 5-phosphate + D-Xylulose 5-phosphate <=> Sedoheptulose 7-phosphate + D-Glyceraldehyde 3-phosphate. Reaction R01641 (LXD69_10910, LXD69_10915), as in step 3 of module M00007.
7) Sedoheptulose 7-phosphate + D-Glyceraldehyde 3-phosphate <=> D-Erythrose 4-phosphate + D-Fructose 6-phosphate. Reaction R08575 (fsa), as in step 2 of module M00007.
8) D-Erythrose 4-phosphate + D-Xylulose 5-phosphate <=> D-Fructose 6-phosphate + D-Glyceraldehyde 3-phosphate. Reaction R01067 (LXD69_10910, LXD69_10915), as in step 1 of module M00007.
9) D-Fructose 6-phosphate <=> alpha-D-Glucose 6-phosphate. alpha-D-Glucose 6-phosphate <=> D-Fructose 6-phosphate (R13199, EC 5.3.1.9). Catalysed by glucose-6-phosphate isomerase: pgi (LXD69_05990).
10) alpha-D-Glucose 6-phosphate <=> beta-D-Glucose 6-phosphate (R02739, EC 5.3.1.9). Catalysed by glucose-6-phosphate isomerase: pgi.

[Denitrification, nitrate => nitrogen (module M00529, partly present)]
1) Nitrate <=> Nitrite. Nitrite + Acceptor + H2O <=> Nitrate + Reduced acceptor (R00798, EC 1.7.99.-). Catalysed by assimilatory nitrate reductase catalytic subunit: LXD69_15830.
2) Nitrite <=> Nitric oxide. Nitric oxide + H2O + Ferricytochrome c <=> Nitrite + Ferrocytochrome c + H+ (R00783, EC 1.7.2.1). Catalysed by nitrite reductase (NO-forming): nirK (LXD69_15945). Alternatively: Nitric oxide + H2O + Oxidized azurin <=> Nitrite + Reduced azurin + H+ (R00785, EC 1.7.2.1). Catalysed by nitrite reductase (NO-forming): nirK.
3) Nitric oxide <=> Nitrous oxide. 2 Nitric oxide + 2 Ferrocytochrome c + 2 H+ <=> Nitrous oxide + 2 Ferricytochrome c + H2O (R00294, EC 1.7.2.5). Catalysed by nitric oxide reductase subunit C: LXD69_15955; nitric oxide reductase subunit B: LXD69_15950, LXD69_16620.
4) Nitrous oxide <=> Nitrogen. Nitrogen + 2 Ferricytochrome c + H2O <=> Nitrous oxide + 2 Ferrocytochrome c + 2 H+ (R02804, EC 1.7.2.4). Catalysed by nitrous-oxide reductase: nosZ (LXD69_15755).

[Methylcitrate cycle (module M00982, partly present)]
1) Oxaloacetate + Propanoyl-CoA <=> 2-Methylcitrate. Reaction R00931. No gene is listed for this step.
2) 2-Methylcitrate <=> 2-Methyl-trans-aconitate. Reaction R11263. No gene is listed for this step.
3) 2-Methyl-trans-aconitate <=> (Z)-But-2-ene-1,2,3-tricarboxylate. Reaction R11264. No gene is listed for this step.
4) (Z)-But-2-ene-1,2,3-tricarboxylate <=> (2S,3R)-3-Hydroxybutane-1,2,3-tricarboxylate. (2S,3R)-3-Hydroxybutane-1,2,3-tricarboxylate <=> (Z)-But-2-ene-1,2,3-tricarboxylate + H2O (R04425, EC 4.2.1.99). Catalysed by aconitate hydratase A / 2-methylisocitrate dehydratase: LXD69_00070.
5) (2S,3R)-3-Hydroxybutane-1,2,3-tricarboxylate <=> Succinate. (2S,3R)-3-Hydroxybutane-1,2,3-tricarboxylate <=> Pyruvate + Succinate (R00409, EC 4.1.3.30). Catalysed by isocitrate/methylisocitrate lyase: aceA (LXD69_04285).
6) Succinate <=> Fumarate. Reaction R02164 (LXD69_04260, LXD69_04255, LXD69_04265), as in step 6 of module M00173.
7) Fumarate <=> (S)-Malate. Reaction R01082 (LXD69_06480, fumC), as in step 5 of module M00173.
8) (S)-Malate <=> Oxaloacetate. Reaction R00342 (mdh), as in step 2 of module M00168. Alternatively: (S)-Malate + Quinone <=> Oxaloacetate + Hydroquinone (R00361, EC 1.1.5.4). Catalysed by malate dehydrogenase (quinone): LXD69_16700.

[Assimilatory sulfate reduction, sulfate => H2S (module M00176, partly present)]
1) Sulfate <=> Adenylyl sulfate. ATP + Sulfate <=> Diphosphate + Adenylyl sulfate (R00529, EC 2.7.7.4). Catalysed by sulfate adenylyltransferase subunit 1: LXD69_00770, LXD69_03650; sulfate adenylyltransferase subunit 2: LXD69_00775, LXD69_03655.
2) Adenylyl sulfate <=> 3'-Phosphoadenylyl sulfate. Reaction R00509. No gene is listed for this step.
3) 3'-Phosphoadenylyl sulfate <=> Sulfite. Thioredoxin + 3'-Phosphoadenylyl sulfate <=> Thioredoxin disulfide + Sulfite + Adenosine 3',5'-bisphosphate (R02021, EC 1.8.4.8). Catalysed by phosphoadenosine phosphosulfate reductase: LXD69_00780.
4) Sulfite <=> Hydrogen sulfide. Hydrogen sulfide + 3 NADP+ + 3 H2O <=> Sulfite + 3 NADPH + 3 H+ (R00858, EC 1.8.1.2). Catalysed by sulfite reductase (NADPH) flavoprotein alpha-component: LXD69_03630; sulfite reductase (NADPH) hemoprotein beta-component: LXD69_03625.

[Further reactions]
  Acetyl-CoA <=> Malonyl-CoA. ATP + Acetyl-CoA + HCO3- <=> ADP + Orthophosphate + Malonyl-CoA (R00742, EC 6.4.1.2). Catalysed by acetyl-CoA carboxylase, biotin carboxylase subunit: accC (LXD69_04080); acetyl-CoA carboxylase carboxyl transferase subunit alpha: LXD69_10935; acetyl-CoA carboxylase carboxyl transferase subunit beta: accD (LXD69_08010); acetyl-CoA carboxylase biotin carboxyl carrier protein: accB (LXD69_04085).
  Propanoyl-CoA <=> (S)-Methylmalonyl-CoA. ATP + Propanoyl-CoA + HCO3- <=> ADP + Orthophosphate + (S)-Methylmalonyl-CoA (R01859, EC 6.4.1.3). Catalysed by propionyl-CoA carboxylase beta subunit: LXD69_17690.
  (S)-Methylmalonyl-CoA <=> (R)-Methylmalonyl-CoA. (R)-Methylmalonyl-CoA <=> (S)-Methylmalonyl-CoA (R02765, EC 5.1.99.1). Catalysed by methylmalonyl-CoA/ethylmalonyl-CoA epimerase: mce (LXD69_04125).
  (R)-Methylmalonyl-CoA <=> Succinyl-CoA (R00833, EC 5.4.99.2). Catalysed by methylmalonyl-CoA mutase: scpA (LXD69_09535), LXD69_09540.
  (S)-3-Hydroxybutanoyl-CoA <=> Acetoacetyl-CoA. (S)-3-Hydroxybutanoyl-CoA + NAD+ <=> Acetoacetyl-CoA + NADH + H+ (R01975, EC 1.1.1.35). Catalysed by 3-hydroxyacyl-CoA dehydrogenase: LXD69_12910.
  Acetoacetyl-CoA <=> Acetyl-CoA. 2 Acetyl-CoA <=> CoA + Acetoacetyl-CoA (R00238, EC 2.3.1.16, 2.3.1.9). Catalysed by acetyl-CoA C-acetyltransferase: LXD69_15345; acetyl-CoA acyltransferase: LXD69_12905.
  2-Hydroxymuconate <=> gamma-Oxalocrotonate (R03966, EC 5.3.2.6). Catalysed by 4-oxalocrotonate tautomerase: LXD69_13585.
  2-Hydroxy-5-methyl-cis,cis-muconate <=> 2-Oxo-5-methyl-cis-muconate (R05389, EC 5.3.2.6). Catalysed by 4-oxalocrotonate tautomerase: LXD69_13585.
  (2S)-Ethylmalonyl-CoA <=> (2R)-Ethylmalonyl-CoA (R09979, EC 5.1.99.1). Catalysed by methylmalonyl-CoA/ethylmalonyl-CoA epimerase: mce.
  Oxaloacetate + Acetyl-CoA <=> Citrate. Citrate + CoA <=> Acetyl-CoA + H2O + Oxaloacetate (R00351, EC 2.3.3.1). Catalysed by citrate synthase: LXD69_00810.
  Isocitrate <=> Oxalosuccinate. Isocitrate + NADP+ <=> Oxalosuccinate + NADPH + H+ (R01899, EC 1.1.1.42). Catalysed by isocitrate dehydrogenase: LXD69_16105.
  Oxalosuccinate <=> 2-Oxoglutarate. Oxalosuccinate <=> 2-Oxoglutarate + CO2 (R00268, EC 1.1.1.42). Catalysed by isocitrate dehydrogenase: LXD69_16105.
  2-Oxoglutarate <=> L-Glutamate. L-Glutamate + NADP+ + H2O <=> 2-Oxoglutarate + Ammonia + NADPH + H+ (R00248, EC 1.4.1.3, 1.4.1.4). Catalysed by glutamate dehydrogenase (NAD(P)+): LXD69_07715; glutamate dehydrogenase (NADP+): gdhA (LXD69_04405).
  Glutaryl-CoA <=> Crotonoyl-CoA. Glutaryl-CoA + Electron-transferring flavoprotein <=> Crotonoyl-CoA + Reduced electron-transferring flavoprotein + CO2 (R02488, EC 1.3.8.6). Catalysed by glutaryl-CoA dehydrogenase: LXD69_07025.
  L-2-Aminoadipate 6-semialdehyde <=> L-2-Aminoadipate (R13037). Catalysed by L-aminoadipate-semialdehyde dehydrogenase: LXD69_04885.
  Glycine <=> L-Serine. 5,10-Methylenetetrahydrofolate + Glycine + H2O <=> Tetrahydrofolate + L-Serine (R00945, EC 2.1.2.1). Catalysed by glycine hydroxymethyltransferase: LXD69_13560.
  2-Phospho-D-glycerate <=> Phosphoenolpyruvate. 2-Phospho-D-glycerate <=> Phosphoenolpyruvate + H2O (R00658, EC 4.2.1.11). Catalysed by enolase 1/2/3: eno (LXD69_00840).
  Phenylacetyl-CoA <=> 2-(1,2-Epoxy-1,2-dihydrophenyl)acetyl-CoA. Phenylacetyl-CoA + Oxygen + NADPH + H+ <=> 2-(1,2-Epoxy-1,2-dihydrophenyl)acetyl-CoA + H2O + NADP+ (R09838, EC 1.14.13.149). Catalysed by ring-1,2-phenylacetyl-CoA epoxidase subunit PaaE: LXD69_06600.
  (3S)-3-Hydroxyadipyl-CoA <=> 3-Oxoadipyl-CoA. (3S)-3-Hydroxyadipyl-CoA + NAD+ <=> 3-Oxoadipyl-CoA + NADH + H+ (R06941, EC 1.1.1.157). Catalysed by 3-hydroxybutyryl-CoA dehydrogenase: LXD69_16225.
  3-Oxoadipyl-CoA <=> Succinyl-CoA. Succinyl-CoA + Acetyl-CoA <=> CoA + 3-Oxoadipyl-CoA (R00829, EC 2.3.1.16). Catalysed by acetyl-CoA acyltransferase: LXD69_12905.
  Acetate <=> Acetyl-CoA. ATP + Acetate + CoA <=> AMP + Diphosphate + Acetyl-CoA (R00235, EC 6.2.1.1). Catalysed by acetyl-CoA synthetase: acs (LXD69_13820).
  10-Formyltetrahydrofolate <=> 5,10-Methenyltetrahydrofolate. 5,10-Methenyltetrahydrofolate + H2O <=> 10-Formyltetrahydrofolate + H+ (R01655, EC 3.5.4.9). Catalysed by methylenetetrahydrofolate dehydrogenase (NADP+) / methenyltetrahydrofolate cyclohydrolase: LXD69_00115.
  5,10-Methenyltetrahydrofolate <=> 5,10-Methylenetetrahydrofolate. 5,10-Methylenetetrahydrofolate + NADP+ <=> 5,10-Methenyltetrahydrofolate + NADPH (R01220, EC 1.5.1.5). Catalysed by methylenetetrahydrofolate dehydrogenase (NADP+) / methenyltetrahydrofolate cyclohydrolase: LXD69_00115.
  5,10-Methylenetetrahydrofolate <=> 5-Methyltetrahydrofolate. 5-Methyltetrahydrofolate + NAD+ <=> 5,10-Methylenetetrahydrofolate + NADH + H+ (R07168, EC 1.5.1.54). Catalysed by methylenetetrahydrofolate reductase (NADH): metF (LXD69_03580).
  Maleic acid <=> Fumarate (R01087, EC 5.2.1.1). Catalysed by maleate isomerase: LXD69_15415.
  (2R)-3-Sulfolactate <=> 3-Sulfopyruvate. (2R)-3-Sulfolactate + NAD+ <=> 3-Sulfopyruvate + NADH + H+ (R07136, EC 1.1.1.37). Catalysed by malate dehydrogenase: mdh.
  L-Aspartate <=> 4-Phospho-L-aspartate. ATP + L-Aspartate <=> ADP + 4-Phospho-L-aspartate (R00480, EC 2.7.2.4). Catalysed by aspartate kinase: LXD69_03875; bifunctional aspartokinase / homoserine dehydrogenase 1: thrA (LXD69_03600), thrA (LXD69_16005).
  4-Phospho-L-aspartate <=> L-Aspartate 4-semialdehyde. L-Aspartate 4-semialdehyde + Orthophosphate + NADP+ <=> 4-Phospho-L-aspartate + NADPH + H+ (R02291, EC 1.2.1.11). Catalysed by aspartate-semialdehyde dehydrogenase: LXD69_03935.
  D-Fructose 6-phosphate <=> D-Fructose 1,6-bisphosphate. ATP + D-Fructose 6-phosphate <=> ADP + D-Fructose 1,6-bisphosphate (R00756, EC 2.7.1.11). Catalysed by 6-phosphofructokinase 1: pfkA (LXD69_12560).
  Oxaloacetate <=> Phosphoenolpyruvate. ATP + Oxaloacetate <=> ADP + Phosphoenolpyruvate + CO2 (R00341, EC 4.1.1.49). Catalysed by phosphoenolpyruvate carboxykinase (ATP): pckA (LXD69_06860).
  (S)-Malate <=> Pyruvate + CO2. (S)-Malate + NADP+ <=> Pyruvate + CO2 + NADPH + H+ (R00216, EC 1.1.1.40). Catalysed by malate dehydrogenase (oxaloacetate-decarboxylating)(NADP+): LXD69_07735.
  Thiosulfate <=> Tetrathionate. 2 Thiosulfate + Decylubiquinone <=> Tetrathionate + Decylubiquinol (R07177, EC 1.8.5.2). Catalysed by thiosulfate dehydrogenase (quinone): LXD69_12350.
  Acetaldehyde <=> Acetate. Acetaldehyde + NADP+ + H2O <=> Acetate + NADPH + H+ (R00711, EC 1.2.1.-). Catalysed by aldehyde dehydrogenase: LXD69_14840.
  Fumarate + Acetoacetate <=> 4-Fumarylacetoacetate. Acetoacetate + Fumarate <=> 4-Fumarylacetoacetate + H2O (R01364, EC 3.7.1.2). Catalysed by fumarylacetoacetase: fahA (LXD69_13555).
  (S)-Malate <=> Glyoxylate. (S)-Malate + CoA <=> Acetyl-CoA + H2O + Glyoxylate (R00472, EC 2.3.3.9). Catalysed by malate synthase: aceB (LXD69_04280).
  Pyruvate <=> Phosphoenolpyruvate. ATP + Pyruvate <=> ADP + Phosphoenolpyruvate (R00200, EC 2.7.1.40). Catalysed by pyruvate kinase: pyk (LXD69_06100).
  Pyruvate <=> Acetyl-CoA. Pyruvate + CoA + NAD+ <=> Acetyl-CoA + CO2 + NADH + H+ (R00209, EC 1.2.1.104). Catalysed by pyruvate dehydrogenase E1 component subunit alpha: pdhA (LXD69_01715); pyruvate dehydrogenase E1 component subunit beta: LXD69_08310; dihydrolipoyl dehydrogenase: lpdA (LXD69_01280), lpdA (LXD69_13460); pyruvate dehydrogenase E2 component (dihydrolipoyllysine-residue acetyltransferase): LXD69_01710.
  (S)-3-Hydroxybutanoyl-CoA <=> Acetoacetyl-CoA. (S)-3-Hydroxybutanoyl-CoA + NADP+ <=> Acetoacetyl-CoA + NADPH + H+ (R01976, EC 1.1.1.157). Catalysed by 3-hydroxybutyryl-CoA dehydrogenase: LXD69_16225.
  L-Glutamate <=> 2-Oxoglutarate. L-Glutamate + NAD+ + H2O <=> 2-Oxoglutarate + Ammonia + NADH + H+ (R00243, EC 1.4.1.3). Catalysed by glutamate dehydrogenase (NAD(P)+): LXD69_07715.
  2-Oxoglutarate <=> Succinyl-CoA. 2-Oxoglutarate + CoA + NAD+ <=> Succinyl-CoA + CO2 + NADH + H+ (R08549, EC 1.2.1.105). Catalysed by 2-oxoglutarate dehydrogenase E1 component: LXD69_06740; dihydrolipoyl dehydrogenase: lpdA; 2-oxoglutarate dehydrogenase E2 component (dihydrolipoamide succinyltransferase): odhB (LXD69_06735), LXD69_10555.
  L-Glutamate <=> L-Glutamyl-tRNA(Glu). tRNA(Glu) + L-Glutamate + ATP <=> L-Glutamyl-tRNA(Glu) + Diphosphate + AMP (R05578, EC 6.1.1.17). Catalysed by glutamyl-tRNA synthetase: gltX (LXD69_05200).
  L-Glutamyl-tRNA(Glu) <=> (S)-4-Amino-5-oxopentanoate. L-Glutamyl-tRNA(Glu) + NADPH + H+ <=> (S)-4-Amino-5-oxopentanoate + tRNA(Glu) + NADP+ (R04109, EC 1.2.1.70). Catalysed by glutamyl-tRNA reductase: hemA (LXD69_05505).
  (S)-4-Amino-5-oxopentanoate <=> 5-Aminolevulinate. 5-Aminolevulinate <=> (S)-4-Amino-5-oxopentanoate (R02272, EC 5.4.3.8). Catalysed by glutamate-1-semialdehyde 2,1-aminomutase: hemL (LXD69_09050).
  5-Aminolevulinate <=> Porphobilinogen. 2 5-Aminolevulinate <=> Porphobilinogen + 2 H2O (R00036, EC 4.2.1.24). Catalysed by porphobilinogen synthase: hemB (LXD69_05460).
  Porphobilinogen <=> Hydroxymethylbilane. 4 Porphobilinogen + H2O <=> Hydroxymethylbilane + 4 Ammonia (R00084, EC 2.5.1.61). Catalysed by hydroxymethylbilane synthase: hemC (LXD69_05500).
  Hydroxymethylbilane <=> Uroporphyrinogen III. Hydroxymethylbilane <=> Uroporphyrinogen III + H2O (R03165, EC 4.2.1.75). Catalysed by uroporphyrinogen-III synthase: LXD69_05485, LXD69_06865.
  Uroporphyrinogen III <=> Precorrin 2. 2 S-Adenosyl-L-methionine + Uroporphyrinogen III <=> 2 S-Adenosyl-L-homocysteine + Precorrin 2 (R03194, EC 2.1.1.107). Catalysed by uroporphyrin-III C-methyltransferase / precorrin-2 dehydrogenase / sirohydrochlorin ferrochelatase: cobA (LXD69_03635).
  Precorrin 2 <=> Sirohydrochlorin. Precorrin 2 + NAD+ <=> Sirohydrochlorin + NADH + H+ (R03947, EC 1.3.1.76). Catalysed by uroporphyrin-III C-methyltransferase / precorrin-2 dehydrogenase / sirohydrochlorin ferrochelatase: cobA.
  Isocitrate <=> Glyoxylate. Isocitrate <=> Succinate + Glyoxylate (R00479, EC 4.1.3.1). Catalysed by isocitrate/methylisocitrate lyase: aceA.
  3-Phospho-D-glycerate <=> 3-Phosphonooxypyruvate. 3-Phospho-D-glycerate + NAD+ <=> 3-Phosphonooxypyruvate + NADH + H+ (R01513, EC 1.1.1.95). Catalysed by D-3-phosphoglycerate dehydrogenase / 2-oxoglutarate reductase: LXD69_17485.
  Glycerone phosphate <=> Methylglyoxal. Glycerone phosphate <=> Methylglyoxal + Orthophosphate (R01016, EC 4.2.3.3). Catalysed by methylglyoxal synthase: LXD69_12575.
  D-Ribose 5-phosphate <=> 5-Phospho-alpha-D-ribose 1-diphosphate. ATP + D-Ribose 5-phosphate <=> AMP + 5-Phospho-alpha-D-ribose 1-diphosphate (R01049, EC 2.7.6.1). Catalysed by ribose-phosphate pyrophosphokinase: LXD69_04150, prs (LXD69_04565).
  L-Serine <=> O-Acetyl-L-serine. L-Serine + Acetyl-CoA <=> O-Acetyl-L-serine + CoA (R00586, EC 2.3.1.30). Catalysed by serine O-acetyltransferase: LXD69_03645.
  Hydrogen sulfide + O-Acetyl-L-serine <=> Acetate + L-Cysteine. O-Acetyl-L-serine + Hydrogen sulfide <=> L-Cysteine + Acetate (R00897, EC 2.5.1.47). Catalysed by cysteine synthase: cysK (LXD69_03640).
  L-Serine <=> 5,10-Methylenetetrahydromethanopterin. L-Serine + 5,6,7,8-Tetrahydromethanopterin <=> 5,10-Methylenetetrahydromethanopterin + Glycine + H2O (R09099, EC 2.1.2.1). Catalysed by glycine hydroxymethyltransferase: LXD69_13560.
  2-Phospho-D-glycerate <=> 3-Phospho-D-glycerate (R01518, EC 5.4.2.12). Catalysed by 2,3-bisphosphoglycerate-independent phosphoglycerate mutase: gpmI (LXD69_02370).
  alpha-D-Glucose 6-phosphate <=> beta-D-Fructose 6-phosphate (R02740, EC 5.3.1.9). Catalysed by glucose-6-phosphate isomerase: pgi.
  Homogentisate <=> 4-Maleylacetoacetate. Homogentisate + Oxygen <=> 4-Maleylacetoacetate (R02519, EC 1.13.11.5). Catalysed by homogentisate 1,2-dioxygenase: LXD69_05965.
  2,5-Dihydroxybenzoate <=> Maleylpyruvate. 2,5-Dihydroxybenzoate + Oxygen <=> Maleylpyruvate (R02656, EC 1.13.11.4). Catalysed by gentisate 1,2-dioxygenase: LXD69_15395.
  3,4-Dihydroxybenzoate <=> 3-Carboxy-cis,cis-muconate. 3,4-Dihydroxybenzoate + Oxygen <=> 3-Carboxy-cis,cis-muconate (R01631, EC 1.13.11.3). Catalysed by protocatechuate 3,4-dioxygenase, beta subunit: LXD69_11520, LXD69_13055.
  4-Hydroxybenzoate <=> 4-Hydroxybenzoyl-CoA. 4-Hydroxybenzoyl-CoA + H2O <=> 4-Hydroxybenzoate + CoA (R01301, EC 3.1.2.23). Catalysed by 4-hydroxybenzoyl-CoA thioesterase: LXD69_15385.
  Coenzyme F420 <=> Coenzyme F420-3. ATP + Coenzyme F420 + L-Glutamate <=> ADP + Coenzyme F420-3 + Orthophosphate (R09401, EC 6.3.2.32). Catalysed by gamma-F420-2:alpha-L-glutamate ligase: LXD69_15515.
  L-Aspartate 4-semialdehyde <=> (2S,4S)-4-Hydroxy-2,3,4,5-tetrahydrodipicolinate. L-Aspartate 4-semialdehyde + Pyruvate <=> (2S,4S)-4-Hydroxy-2,3,4,5-tetrahydrodipicolinate + H2O (R10147, EC 4.3.3.7). Catalysed by 4-hydroxy-tetrahydrodipicolinate synthase: LXD69_02005, dapA (LXD69_11100).
  L-2,4-Diaminobutanoate <=> 1,3-Diaminopropane. L-2,4-Diaminobutanoate <=> 1,3-Diaminopropane + CO2 (R07650, EC 4.1.1.86). Catalysed by L-2,4-diaminobutyrate decarboxylase: LXD69_06490.
  3-Hydroxypimeloyl-CoA <=> 3-Oxopimeloyl-CoA. 3-Hydroxypimeloyl-CoA + NAD+ <=> 3-Oxopimeloyl-CoA + NADH + H+ (R05305, EC 1.1.1.35). Catalysed by 3-hydroxyacyl-CoA dehydrogenase: LXD69_12910.
  3-Oxopimeloyl-CoA <=> Glutaryl-CoA. 3-Oxopimeloyl-CoA + CoA <=> Glutaryl-CoA + Acetyl-CoA (R05586, EC 2.3.1.16). Catalysed by acetyl-CoA acyltransferase: LXD69_12905.
  Ammonia <=> L-Glutamine. ATP + L-Glutamate + Ammonia <=> ADP + Orthophosphate + L-Glutamine (R00253, EC 6.3.1.2). Catalysed by glutamine synthetase: LXD69_12105.
  3'-Phosphoadenylyl sulfate <=> Adenylyl sulfate. 3'-Phosphoadenylyl sulfate + H2O <=> Adenylyl sulfate + Orthophosphate (R00508, EC 3.1.3.7). Catalysed by bifunctional oligoribonuclease and PAP phosphatase NrnA: LXD69_17535.
  O-Succinyl-L-homoserine + Hydrogen sulfide <=> L-Homocysteine + Succinate (R01288, EC 2.5.1.-). Catalysed by O-succinylhomoserine sulfhydrylase: LXD69_03595.
  Anthranilate <=> Anthraniloyl-CoA. ATP + Anthranilate + CoA <=> AMP + Diphosphate + Anthraniloyl-CoA (R00982, EC 6.2.1.32). Catalysed by 2-aminobenzoate-CoA ligase: LXD69_15375.
  Anthraniloyl-CoA <=> 2-Amino-5-oxocyclohex-1-enecarbonyl-CoA. Anthraniloyl-CoA + Oxygen + 2 NADH + 2 H+ <=> 2-Amino-5-oxocyclohex-1-enecarbonyl-CoA + H2O + 2 NAD+ (R03998, EC 1.14.13.40). Catalysed by anthraniloyl-CoA monooxygenase: LXD69_15365.
  Anthraniloyl-CoA <=> 2-Amino-5-oxocyclohex-1-enecarbonyl-CoA. Anthraniloyl-CoA + Oxygen + 2 NADPH + 2 H+ <=> 2-Amino-5-oxocyclohex-1-enecarbonyl-CoA + H2O + 2 NADP+ (R03999, EC 1.14.13.40). Catalysed by anthraniloyl-CoA monooxygenase: LXD69_15365.
  Thiosulfate <=> Sulfite. Thiosulfate + Cyanide ion <=> Sulfite + Thiocyanate (R01931, EC 2.8.1.1). Catalysed by thiosulfate/3-mercaptopyruvate sulfurtransferase: LXD69_17765; thiosulfate sulfurtransferase: LXD69_08935.
  UDP-glucose <=> UDP-glucuronate. UDP-glucose + H2O + 2 NAD+ <=> UDP-glucuronate + 2 NADH + 2 H+ (R00286, EC 1.1.1.22). Catalysed by UDPglucose 6-dehydrogenase: LXD69_00665.
  D-Fructose 1-phosphate <=> Glycerone phosphate. D-Fructose 1-phosphate <=> Glycerone phosphate + D-Glyceraldehyde (R02568, EC 4.1.2.13). Catalysed by fructose-bisphosphate aldolase, class II: fbaA.
  D-Glucose 1-phosphate <=> alpha-D-Glucose. D-Glucose 1-phosphate + H2O <=> alpha-D-Glucose + Orthophosphate (R00947, EC 3.1.3.10). Catalysed by glucose-1-phosphatase: LXD69_17980.
  D-Glucose 1-phosphate <=> alpha-D-Glucose 6-phosphate (R00959, EC 5.4.2.2). Catalysed by phosphoglucomutase: LXD69_09830.
  Butanoyl-CoA <=> Crotonoyl-CoA. Butanoyl-CoA + NAD+ <=> Crotonoyl-CoA + NADH + H+ (R01171, EC 1.3.1.44). Catalysed by enoyl-[acyl-carrier protein] reductase / trans-2-enoyl-CoA reductase (NAD+): LXD69_11130.
  Pyridoxamine <=> Pyridoxal. Pyridoxamine + H2O + Oxygen <=> Pyridoxal + Ammonia + Hydrogen peroxide (R01710, EC 1.4.3.5). Catalysed by pyridoxamine 5'-phosphate oxidase: pdxH (LXD69_14060).
  Pyridoxine <=> Pyridoxal. Pyridoxine + Oxygen <=> Pyridoxal + Hydrogen peroxide (R01711, EC 1.4.3.5). Catalysed by pyridoxamine 5'-phosphate oxidase: pdxH.
  L-Homoserine <=> O-Phospho-L-homoserine. ATP + L-Homoserine <=> ADP + O-Phospho-L-homoserine (R01771, EC 2.7.1.39). Catalysed by homoserine kinase: LXD69_16010.
  O-Phospho-L-homoserine <=> L-Threonine. O-Phospho-L-homoserine + H2O <=> L-Threonine + Orthophosphate (R01466, EC 4.2.3.1). Catalysed by threonine synthase: thrC (LXD69_16015).
  L-Threonine <=> Glycine. L-Threonine <=> Glycine + Acetaldehyde (R00751, EC 4.1.2.48). Catalysed by threonine aldolase: LXD69_16825.
  L-Homoserine <=> L-Aspartate 4-semialdehyde. L-Homoserine + NAD+ <=> L-Aspartate 4-semialdehyde + NADH + H+ (R01773, EC 1.1.1.3). Catalysed by bifunctional aspartokinase / homoserine dehydrogenase 1: thrA.
  L-Homoserine <=> L-Aspartate 4-semialdehyde. L-Homoserine + NADP+ <=> L-Aspartate 4-semialdehyde + NADPH + H+ (R01775, EC 1.1.1.3). Catalysed by bifunctional aspartokinase / homoserine dehydrogenase 1: thrA.
  LL-2,6-Diaminoheptanedioate <=> meso-2,6-Diaminoheptanedioate (R02735, EC 5.1.1.7). Catalysed by diaminopimelate epimerase: dapF (LXD69_00040).
  meso-2,6-Diaminoheptanedioate <=> L-Lysine. meso-2,6-Diaminoheptanedioate <=> L-Lysine + CO2 (R00451, EC 4.1.1.20). Catalysed by diaminopimelate decarboxylase: lysA (LXD69_12230).
  D-Allose 6-phosphate <=> D-Allulose 6-phosphate (R09030, EC 5.3.1.6). Catalysed by ribose 5-phosphate isomerase B: rpiB.
  3-Hydroxy-3-(4-methylpent-3-en-1-yl)glutaryl-CoA <=> 7-Methyl-3-oxo-6-octenoyl-CoA. 3-Hydroxy-3-(4-methylpent-3-en-1-yl)glutaryl-CoA <=> 7-Methyl-3-oxo-6-octenoyl-CoA + Acetate (R08090, EC 4.1.3.4). Catalysed by hydroxymethylglutaryl-CoA lyase: LXD69_14190.
  7-Methyl-3-oxo-6-octenoyl-CoA <=> 5-Methylhex-4-enoyl-CoA + Acetyl-CoA. 7-Methyl-3-oxo-6-octenoyl-CoA + CoA <=> 5-Methylhex-4-enoyl-CoA + Acetyl-CoA (R08091, EC 2.3.1.16). Catalysed by acetyl-CoA acyltransferase: LXD69_12905.
  5-Methyl-3-oxo-4-hexenoyl-CoA <=> 3-Methylcrotonyl-CoA. 5-Methyl-3-oxo-4-hexenoyl-CoA + CoA <=> 3-Methylcrotonyl-CoA + Acetyl-CoA (R08095, EC 2.3.1.16). Catalysed by acetyl-CoA acyltransferase: LXD69_12905.
  O-Phospho-L-serine <=> 3-Phosphonooxypyruvate. O-Phospho-L-serine + 2-Oxoglutarate <=> 3-Phosphonooxypyruvate + L-Glutamate (R04173, EC 2.6.1.52). Catalysed by phosphoserine aminotransferase: serC (LXD69_17480).
  2,3,4,5-Tetrahydrodipicolinate <=> (2S,4S)-4-Hydroxy-2,3,4,5-tetrahydrodipicolinate. 2,3,4,5-Tetrahydrodipicolinate + NAD+ + H2O <=> (2S,4S)-4-Hydroxy-2,3,4,5-tetrahydrodipicolinate + NADH + H+ (R04198, EC 1.17.1.8). Catalysed by 4-hydroxy-tetrahydrodipicolinate reductase: dapB (LXD69_09450).
  2,3,4,5-Tetrahydrodipicolinate <=> (2S,4S)-4-Hydroxy-2,3,4,5-tetrahydrodipicolinate. 2,3,4,5-Tetrahydrodipicolinate + NADP+ + H2O <=> (2S,4S)-4-Hydroxy-2,3,4,5-tetrahydrodipicolinate + NADPH + H+ (R04199, EC 1.17.1.8). Catalysed by 4-hydroxy-tetrahydrodipicolinate reductase: dapB.
  2,3,4,5-Tetrahydrodipicolinate <=> N-Succinyl-2-L-amino-6-oxoheptanedioate. Succinyl-CoA + 2,3,4,5-Tetrahydrodipicolinate + H2O <=> CoA + N-Succinyl-2-L-amino-6-oxoheptanedioate (R04365, EC 2.3.1.117). Catalysed by 2,3,4,5-tetrahydropyridine-2,6-dicarboxylate N-succinyltransferase: LXD69_16710.
  N-Succinyl-LL-2,6-diaminoheptanedioate <=> N-Succinyl-2-L-amino-6-oxoheptanedioate. N-Succinyl-LL-2,6-diaminoheptanedioate + 2-Oxoglutarate <=> N-Succinyl-2-L-amino-6-oxoheptanedioate + L-Glutamate (R04475, EC 2.6.1.17). Catalysed by acetylornithine/N-succinyldiaminopimelate aminotransferase: LXD69_12295, LXD69_16660.
  Benzoylacetyl-CoA <=> Benzoyl-CoA. Benzoylacetyl-CoA + CoA <=> Benzoyl-CoA + Acetyl-CoA (R05506, EC 2.3.1.16). Catalysed by acetyl-CoA acyltransferase: LXD69_12905.
  Phenylacetonitrile <=> Phenylacetic acid. Phenylacetonitrile + 2 H2O <=> Phenylacetic acid + Ammonia (R07855, EC 3.5.5.1). Catalysed by nitrilase: LXD69_00055, LXD69_15390.
  Benzonitrile <=> Benzoate. Benzonitrile + 2 H2O <=> Benzoate + Ammonia (R05591, EC 3.5.5.1). Catalysed by nitrilase: LXD69_00055, LXD69_15390.
  Trinitrotoluene <=> 4-Hydroxylamino-2,6-dinitrotoluene. Trinitrotoluene + 2 NADPH + 2 H+ <=> 4-Hydroxylamino-2,6-dinitrotoluene + 2 NADP+ + H2O (R08014, EC 1.-.-.-). Catalysed by N-ethylmaleimide reductase: LXD69_02950.
  Trinitrotoluene <=> 4-Hydroxylamino-2,6-dinitrotoluene. Trinitrotoluene + 2 NADH + 2 H+ <=> 4-Hydroxylamino-2,6-dinitrotoluene + 2 NAD+ + H2O (R08017, EC 1.-.-.-). Catalysed by N-ethylmaleimide reductase: LXD69_02950.
  Trinitrotoluene <=> 2-Hydroxylamino-4,6-dinitrotoluene. Trinitrotoluene + 2 NADH + 2 H+ <=> 2-Hydroxylamino-4,6-dinitrotoluene + 2 NAD+ + H2O (R08042, EC 1.-.-.-). Catalysed by N-ethylmaleimide reductase: LXD69_02950.
  3,24-Dioxocholest-4-en-26-oyl-CoA <=> 3-Oxochol-4-en-24-oyl-CoA. 3,24-Dioxocholest-4-en-26-oyl-CoA + CoA <=> 3-Oxochol-4-en-24-oyl-CoA + Propanoyl-CoA (R13467, EC 2.3.1.16). Catalysed by acetyl-CoA acyltransferase: LXD69_12905.
  3,22-Dioxochol-4-en-24-oyl-CoA <=> 3-Oxopregnene-20-carboxyl-CoA. 3,22-Dioxochol-4-en-24-oyl-CoA + CoA <=> 3-Oxopregnene-20-carboxyl-CoA + Acetyl-CoA (R13471, EC 2.3.1.16). Catalysed by acetyl-CoA acyltransferase: LXD69_12905.
  3-[(3aS,4S,5R,7aS)-5-Hydroxy-7a-methyl-1-oxooctahydro-1H-inden-4-yl]-3-oxopropanoyl-CoA <=> (3aS,4S,5R,7aS)-5-Hydroxy-7a-methyl-1-oxooctahydro-1H-indene-4-carboxyl-CoA + Acetyl-CoA. 3-[(3aS,4S,5R,7aS)-5-Hydroxy-7a-methyl-1-oxooctahydro-1H-inden-4-yl]-3-oxopropanoyl-CoA + CoA <=> (3aS,4S,5R,7aS)-5-Hydroxy-7a-methyl-1-oxooctahydro-1H-indene-4-carboxyl-CoA + Acetyl-CoA (R13479, EC 2.3.1.16). Catalysed by acetyl-CoA acyltransferase: LXD69_12905.
  9-Carboxy-6-methyl-3,7-dioxononanoyl-CoA <=> 7-Carboxy-4-methyl-5-oxoheptanoyl-CoA. 9-Carboxy-6-methyl-3,7-dioxononanoyl-CoA + CoA <=> 7-Carboxy-4-methyl-5-oxoheptanoyl-CoA + Acetyl-CoA (R13483, EC 2.3.1.16). Catalysed by acetyl-CoA acyltransferase: LXD69_12905.

[Other genes on the map]
  LXD69_07010: 2Fe-2S iron-sulfur cluster-binding protein [K04755]
  LXD69_02970: cupin domain-containing protein [K26933; EC 4.2.99.25]

[Modules complete in this genome]
  Pentose phosphate pathway, non-oxidative phase, fructose-6P => ribose-5P (M00007)
  CAM (Crassulacean acid metabolism), dark (M00168)

[Related pathways]
  Glycolysis / Gluconeogenesis; Citrate cycle (TCA cycle); Pentose phosphate pathway; Fructose and mannose metabolism; Purine metabolism; Glycine, serine and threonine metabolism; Lysine biosynthesis; Lysine degradation; Tyrosine metabolism; Phenylalanine metabolism; Benzoate degradation; Pyruvate metabolism; Aminobenzoate degradation; Glyoxylate and dicarboxylate metabolism; Nitrotoluene degradation; Styrene degradation; Methane metabolism; Carbon fixation by Calvin cycle; Other carbon fixation pathways; Vitamin B6 metabolism; Nicotinate and nicotinamide metabolism; Pinene, camphor and geraniol degradation; Nitrogen metabolism; Sulfur metabolism
